One subsystem of AGORA2 Lachnoclostridium nov ERR171262, a genome-scale metabolic model of Lachnoclostridium nov ERR171262, version 2.01: 114 reactions and 33 genes.
Reactions are grouped by the subsystem they have in other AGORA2 strains.

reaction | equation | compartment | EC | gene rule | PMID
14-methyl-hexa-decanoyl-ACP[acyl-carrier-protein] transferase | 14-methyl-hexa-decanoyl-ACP + CoA <-> acyl carrier protein + fa12coa,Anteiso-C17:0 CoA Anteisoheptadecanoyl-CoA | cytoplasm | 2.3.1.180 | ERR171262.contigs.RAST.CDS.1226 or ERR171262.contigs.RAST.CDS.4306 | -
2-methylbutanoyl-CoA[acyl-carrier-protein] transferase | 2-methylbutanoyl-CoA(4-) + acyl carrier protein <-> 2-methylbutanoyl-ACP,2-methylbutyryl-ACP + CoA | cytoplasm | 2.3.1.180 | ERR171262.contigs.RAST.CDS.1226 or ERR171262.contigs.RAST.CDS.4306 | -
12-methyl-tetra-decanoyl-ACP[acyl-carrier-protein] transferase | 12-methyl-tetra-decanoyl-ACP + CoA <-> acyl carrier protein + fa4coa,Anteiso-C15:0 CoA Anteisopentadecanoyl-CoA | cytoplasm | 2.3.1.180 | ERR171262.contigs.RAST.CDS.1226 or ERR171262.contigs.RAST.CDS.4306 | -
2-methylpropionyl-CoA[acyl-carrier-protein] transferase | acyl carrier protein + isobutyryl-CoA(4-) <-> 2-methylpropionyl-ACP,isobutyryl-ACP + CoA | cytoplasm | 2.3.1.180 | ERR171262.contigs.RAST.CDS.1226 or ERR171262.contigs.RAST.CDS.4306 | -
14-methyl-pentadecanoyl-ACP[acyl-carrier-protein] transferase | 14-methyl-pentadecanoyl-ACP + CoA <-> acyl carrier protein + fa6coa,Iso-C16:0 CoA Isohexadecanoyl-CoA | cytoplasm | 2.3.1.180 | ERR171262.contigs.RAST.CDS.4306 or ERR171262.contigs.RAST.CDS.1226 | -
15-methyl-hexa-decanoyl-ACP[acyl-carrier-protein] transferase | 15-methyl-hexa-decanoyl-ACP + CoA <-> acyl carrier protein + fa11coa, Iso-C17:0 CoA Isoheptadecanoyl-CoA | cytoplasm | 2.3.1.180 | ERR171262.contigs.RAST.CDS.1226 or ERR171262.contigs.RAST.CDS.4306 | -
13-methyl-tetra-decanoyl-ACP[acyl-carrier-protein] transferase | 13-methyl-tetra-decanoyl-ACP + CoA <-> acyl carrier protein + fa3coa,Iso-C15:0 CoA Isopentadecanoyl-CoA | cytoplasm | 2.3.1.180 | ERR171262.contigs.RAST.CDS.4306 or ERR171262.contigs.RAST.CDS.1226 | -
12-methyl-tridecanoyl-ACP[acyl-carrier-protein] transferase | 12-methyl-tridecanoyl-ACP + CoA <-> acyl carrier protein + fa1coa,Iso-C14:0 CoA Isotetradecanoyl-CoA | cytoplasm | 2.3.1.180 | ERR171262.contigs.RAST.CDS.1226 or ERR171262.contigs.RAST.CDS.4306 | -
3-methylbutanoyl-CoA[acyl-carrier-protein] transferase | acyl carrier protein + Isovaleryl-CoA <-> 3-methylbutanoyl-ACP,isovaleryl-ACP + CoA | cytoplasm | 2.3.1.180 | ERR171262.contigs.RAST.CDS.1226 or ERR171262.contigs.RAST.CDS.4306 | -
hexadecanoyl-ACP[acyl-carrier-protein] transferase | CoA + Palmitoyl-ACP (n-C16:0ACP) <-> acyl carrier protein + Palmitoyl-CoA (n-C16:0CoA) | cytoplasm | 2.3.1.180 | ERR171262.contigs.RAST.CDS.4306 or ERR171262.contigs.RAST.CDS.1226 | -
stearyl-ACP[acyl-carrier-protein] transferase | CoA + Octadecanoyl-ACP (n-C18:0ACP) <-> acyl carrier protein + Stearoyl-CoA (n-C18:0CoA) | cytoplasm | 2.3.1.180 | ERR171262.contigs.RAST.CDS.4306 or ERR171262.contigs.RAST.CDS.1226 | -
tetradecanoyl-ACP[acyl-carrier-protein] transferase | CoA + Myristoyl-ACP (n-C14:0ACP) <-> acyl carrier protein + Tetradecanoyl-CoA (n-C14:0CoA) | cytoplasm | 2.3.1.180 | ERR171262.contigs.RAST.CDS.1226 or ERR171262.contigs.RAST.CDS.4306 | -
myristoyl-1-acylglycerol-3-phosphate O-acyltransferase | 1-tetradecanoyl-sn-glycerol 3-phosphate + Tetradecanoyl-CoA (n-C14:0CoA) -> CoA + 1,2-ditetradecanoyl-sn-glycerol 3-phosphate | cytoplasm | 2.3.1.51 | ERR171262.contigs.RAST.CDS.3159 or ERR171262.contigs.RAST.CDS.146 | -
CDP-diacylglycerol synthetase (n-C14:0) | CTP + H+ + 1,2-ditetradecanoyl-sn-glycerol 3-phosphate -> CDP-1,2-ditetradecanoylglycerol + Diphosphate | cytoplasm | 2.7.7.41 | ERR171262.contigs.RAST.CDS.3823 | -
Phosphatidylglycerol synthase (n-C14:0) | CDP-1,2-ditetradecanoylglycerol + Glycerol 3-phosphate -> CMP + H+ + Phosphatidylglycerophosphate (ditetradecanoyl, n-C14:0) | cytoplasm | 2.7.8.5 | ERR171262.contigs.RAST.CDS.2972 or ERR171262.contigs.RAST.CDS.4341 | -
Phosphatidylserine syntase (n-C14:0) | CDP-1,2-ditetradecanoylglycerol + L-serine -> CMP + H+ + phosphatidylserine (ditetradecanoyl, n-C14:0) | cytoplasm | 2.7.8.8 | ERR171262.contigs.RAST.CDS.3952 | -
Phosphatidylserine decarboxylase (n-C14:0) | H+ + phosphatidylserine (ditetradecanoyl, n-C14:0) -> CO2 + phosphatidylethanolamine (ditetradecanoyl, n-C14:0) | cytoplasm | 4.1.1.65 | ERR171262.contigs.RAST.CDS.3953 | -
stearoyl-1-acylglycerol-3-phosphate O-acyltransferase | 1-octadecanoyl-sn-glycerol 3-phosphate + Stearoyl-CoA (n-C18:0CoA) -> CoA + 1,2-dioctadecanoyl-sn-glycerol 3-phosphate | cytoplasm | 2.3.1.51 | ERR171262.contigs.RAST.CDS.3159 or ERR171262.contigs.RAST.CDS.146 | -
CDP-diacylglycerol synthetase (n-C18:0) | CTP + H+ + 1,2-dioctadecanoyl-sn-glycerol 3-phosphate -> CDP-1,2-dioctadecanoylglycerol + Diphosphate | cytoplasm | 2.7.7.41 | ERR171262.contigs.RAST.CDS.3823 | -
Phosphatidylglycerol synthase (n-C18:0) | CDP-1,2-dioctadecanoylglycerol + Glycerol 3-phosphate -> CMP + H+ + Phosphatidylglycerophosphate (dioctadecanoyl, n-C18:0) | cytoplasm | 2.7.8.5 | ERR171262.contigs.RAST.CDS.2972 or ERR171262.contigs.RAST.CDS.4341 | -
phosphatidylglycerol phosphate phosphatase (n-C18:0) | H2O + Phosphatidylglycerophosphate (dioctadecanoyl, n-C18:0) -> Phosphatidylglycerol (dioctadecanoyl, n-C18:0) + phosphate | cytoplasm | 3.1.3.27 | - | -
stearoyl-cardiolipin synthase | 2 Phosphatidylglycerol (dioctadecanoyl, n-C18:0) <-> cardiolipin (tetraoctadecanoyl, n-C18:0) + Glycerol | cytoplasm | 2.7.8.- | ERR171262.contigs.RAST.CDS.3161 or ERR171262.contigs.RAST.CDS.3696 | -
myristoyl-cardiolipin synthase | 2 Phosphatidylglycerol (ditetradecanoyl, n-C14:0) <-> cardiolipin (tetratetradecanoyl, n-C14:0) + Glycerol | cytoplasm | 2.7.8.- | ERR171262.contigs.RAST.CDS.3696 or ERR171262.contigs.RAST.CDS.3161 | -
palmitoyl-cardiolipin synthase | 2 Phosphatidylglycerol (dihexadecanoyl, n-C16:0) <-> cardiolipin (tetrahexadecanoyl, n-C16:0) + Glycerol | cytoplasm | 2.7.8.- | ERR171262.contigs.RAST.CDS.3161 or ERR171262.contigs.RAST.CDS.3696 | -
anteisopentadecanoyl-cardiolipin synthase | 2 Phosphatidylglycerol (12-methyl-tetradecanoyl, anteiso-C15) <-> cardiolipin (12-methyl-tetradecanoyl, anteiso-C15) + Glycerol | cytoplasm | 2.7.8.- | ERR171262.contigs.RAST.CDS.3696 or ERR171262.contigs.RAST.CDS.3161 | -
anteisoheptadecanoyl-cardiolipin synthase | 2 Phosphatidylglycerol (14-methyl-hexadecanoyl, anteiso-C17) <-> cardiolipin (14-methyl-hexadecanoyl, anteiso-C17) + Glycerol | cytoplasm | 2.7.8.- | ERR171262.contigs.RAST.CDS.3696 or ERR171262.contigs.RAST.CDS.3161 | -
isotetradecanoyl-cardiolipin synthase | 2 Phosphatidylglycerol (12-methyltridecanoyl, iso-C14) <-> cardiolipin (12-methyl-tridecanoyl, iso-C14) + Glycerol | cytoplasm | 2.7.8.- | ERR171262.contigs.RAST.CDS.3161 or ERR171262.contigs.RAST.CDS.3696 | -
isopentadecanoyl-cardiolipin synthase | 2 Phosphatidylglycerol (13-methyltetradecanoyl, iso-C15) <-> cardiolipin (13-methyl-tetradecanoyl, iso-C15) + Glycerol | cytoplasm | 2.7.8.- | ERR171262.contigs.RAST.CDS.3696 or ERR171262.contigs.RAST.CDS.3161 | -
isohexadecanoyl-cardiolipin synthase | 2 Phosphatidylglycerol (14-methylpentadecanoyl, iso-C16) <-> cardiolipin (14-methyl-pentadecanoyl, iso-C16) + Glycerol | cytoplasm | 2.7.8.- | ERR171262.contigs.RAST.CDS.3696 or ERR171262.contigs.RAST.CDS.3161 | -
isoheptadecanoyl-cardiolipin synthase | 2 Phosphatidylglycerol (15-methyl-hexadecanoyl, iso-C17) <-> cardiolipin (15-methyl-hexadecanoyl, iso-C17) + Glycerol | cytoplasm | 2.7.8.- | ERR171262.contigs.RAST.CDS.3696 or ERR171262.contigs.RAST.CDS.3161 | -
Glycerol dehydrogenase | Glycerol + NAD+ -> glycerone + H+ + NADH | cytoplasm | 1.1.1.6 | ERR171262.contigs.RAST.CDS.5071 or ERR171262.contigs.RAST.CDS.3612 | -
dihydroxyacetone kinase | ATP + glycerone -> ADP + Dihydroxyacetone phosphate + H+ | cytoplasm | 2.7.1.29 | ERR171262.contigs.RAST.CDS.63 or ERR171262.contigs.RAST.CDS.3053 or ERR171262.contigs.RAST.CDS.4230 or ERR171262.contigs.RAST.CDS.4477 or ERR171262.contigs.RAST.CDS.4231 or ERR171262.contigs.RAST.CDS.4476 or ERR171262.contigs.RAST.CDS.3052 or ERR171262.contigs.RAST.CDS.64 or ERR171262.contigs.RAST.CDS.3003 | -
Glycerol-3-Phosphate Dehydrogenase (NAD) | Glycerol 3-phosphate + NAD+ <-> Dihydroxyacetone phosphate + H+ + NADH | cytoplasm | 1.1.1.94 | ERR171262.contigs.RAST.CDS.680 | -
Glycerol Kinase | ATP + Glycerol -> ADP + Glycerol 3-phosphate + H+ | cytoplasm | 2.7.1.30 | ERR171262.contigs.RAST.CDS.3509 or ERR171262.contigs.RAST.CDS.3264 or ERR171262.contigs.RAST.CDS.2547 | -
glycerol-3-phosphate acyltransferase (C12:0) | Dodecanoyl-ACP (n-C12:0ACP) + Glycerol 3-phosphate -> 1-acyl-sn-glycerol 3-phosphate(2-) + acyl carrier protein | cytoplasm | 2.3.1.15 | ERR171262.contigs.RAST.CDS.4650 and ERR171262.contigs.RAST.CDS.679 | -
1-tetradecanoyl-sn-glycerol 3-phosphate O-acyltransferase (n-C12:0) | 1-acyl-sn-glycerol 3-phosphate(2-) + Dodecanoyl-ACP (n-C12:0ACP) -> acyl carrier protein + 1,2-didodecanoyl-sn-glycerol 3-phosphate | cytoplasm | 2.3.1.51 | ERR171262.contigs.RAST.CDS.3159 or ERR171262.contigs.RAST.CDS.146 | -
CDP-diacylglycerol synthetase (n-C12:0) | CTP + H+ + 1,2-didodecanoyl-sn-glycerol 3-phosphate -> CDP-1,2-didodecanoylglycerol + Diphosphate | cytoplasm | 2.7.7.41 | ERR171262.contigs.RAST.CDS.3823 | -
Phosphatidylglycerol synthase (n-C12:0) | CDP-1,2-didodecanoylglycerol + Glycerol 3-phosphate -> CMP + H+ + Phosphatidylglycerophosphate (didodecanoyl, n-C12:0) | cytoplasm | 2.7.8.5 | ERR171262.contigs.RAST.CDS.4341 or ERR171262.contigs.RAST.CDS.2972 | -
Phosphatidylserine syntase (n-C12:0) | CDP-1,2-didodecanoylglycerol + L-serine -> CMP + H+ + phosphatidylserine (didodecanoyl, n-C12:0) | cytoplasm | 2.7.8.8 | ERR171262.contigs.RAST.CDS.3952 | -
Phosphatidylserine decarboxylase (n-C12:0) | H+ + phosphatidylserine (didodecanoyl, n-C12:0) -> CO2 + phosphatidylethanolamine (didodecanoyl, n-C12:0) | cytoplasm | 4.1.1.65 | ERR171262.contigs.RAST.CDS.3953 | -
glycerol-3-phosphate acyltransferase (C14:0) | Glycerol 3-phosphate + Myristoyl-ACP (n-C14:0ACP) -> 1-tetradecanoyl-sn-glycerol 3-phosphate + acyl carrier protein | cytoplasm | 2.3.1.15 | ERR171262.contigs.RAST.CDS.679 and ERR171262.contigs.RAST.CDS.4650 | -
1-tetradecanoyl-sn-glycerol 3-phosphate O-acyltransferase (n-C14:0) | 1-tetradecanoyl-sn-glycerol 3-phosphate + Myristoyl-ACP (n-C14:0ACP) -> acyl carrier protein + 1,2-ditetradecanoyl-sn-glycerol 3-phosphate | cytoplasm | 2.3.1.51 | ERR171262.contigs.RAST.CDS.146 or ERR171262.contigs.RAST.CDS.3159 | -
glycerol-3-phosphate acyltransferase (C14:1) | Glycerol 3-phosphate + cis-tetradec-7-enoyl-[acyl-carrier protein] (n-C14:1) -> 1-tetradec-7-enoyl-sn-glycerol 3-phosphate + acyl carrier protein | cytoplasm | 2.3.1.15 | ERR171262.contigs.RAST.CDS.679 and ERR171262.contigs.RAST.CDS.4650 | -
1-tetradec-7-enoyl-sn-glycerol 3-phosphate O-acyltransferase (n-C14:1) | 1-tetradec-7-enoyl-sn-glycerol 3-phosphate + cis-tetradec-7-enoyl-[acyl-carrier protein] (n-C14:1) -> acyl carrier protein + 1,2-ditetradec-7-enoyl-sn-glycerol 3-phosphate | cytoplasm | 2.3.1.51 | ERR171262.contigs.RAST.CDS.3159 or ERR171262.contigs.RAST.CDS.146 | -
CDP-diacylglycerol synthetase (n-C14:1) | CTP + H+ + 1,2-ditetradec-7-enoyl-sn-glycerol 3-phosphate -> CDP-1,2-ditetradec-7-enoylglycerol + Diphosphate | cytoplasm | 2.7.7.41 | ERR171262.contigs.RAST.CDS.3823 | -
Phosphatidylglycerol synthase (n-C14:1) | CDP-1,2-ditetradec-7-enoylglycerol + Glycerol 3-phosphate -> CMP + H+ + Phosphatidylglycerophosphate (ditetradec-7-enoyl, n-C14:1) | cytoplasm | 2.7.8.5 | ERR171262.contigs.RAST.CDS.2972 or ERR171262.contigs.RAST.CDS.4341 | -
Phosphatidylserine syntase (n-C14:1) | CDP-1,2-ditetradec-7-enoylglycerol + L-serine -> CMP + H+ + phosphatidylserine (ditetradec-7-enoyl, n-C14:1) | cytoplasm | 2.7.8.8 | ERR171262.contigs.RAST.CDS.3952 | -
Phosphatidylserine decarboxylase (n-C14:1) | H+ + phosphatidylserine (ditetradec-7-enoyl, n-C14:1) -> CO2 + phosphatidylethanolamine (ditetradec-7-enoyl, n-C14:1) | cytoplasm | 4.1.1.65 | ERR171262.contigs.RAST.CDS.3953 | -
glycerol-3-phosphate acyltransferase (C16:0) | Glycerol 3-phosphate + Palmitoyl-ACP (n-C16:0ACP) -> 1-hexadecanoyl-sn-glycerol 3-phosphate + acyl carrier protein | cytoplasm | 2.3.1.15 | ERR171262.contigs.RAST.CDS.4650 and ERR171262.contigs.RAST.CDS.679 | -
palmitoyl-1-acylglycerol-3-phosphate O-acyltransferase | 1-hexadecanoyl-sn-glycerol 3-phosphate + Palmitoyl-CoA (n-C16:0CoA) -> CoA + 1,2-dihexadecanoyl-sn-glycerol 3-phosphate | cytoplasm | 2.3.1.51 | ERR171262.contigs.RAST.CDS.146 or ERR171262.contigs.RAST.CDS.3159 | -
CDP-diacylglycerol synthetase (n-C16:0) | CTP + H+ + 1,2-dihexadecanoyl-sn-glycerol 3-phosphate -> CDP-1,2-dihexadecanoylglycerol + Diphosphate | cytoplasm | 2.7.7.41 | ERR171262.contigs.RAST.CDS.3823 | -
Phosphatidylglycerol synthase (n-C16:0) | CDP-1,2-dihexadecanoylglycerol + Glycerol 3-phosphate -> CMP + H+ + Phosphatidylglycerophosphate (dihexadecanoyl, n-C16:0) | cytoplasm | 2.7.8.5 | ERR171262.contigs.RAST.CDS.4341 or ERR171262.contigs.RAST.CDS.2972 | -
Phosphatidylserine syntase (n-C16:0) | CDP-1,2-dihexadecanoylglycerol + L-serine -> CMP + H+ + phosphatidylserine (dihexadecanoyl, n-C16:0) | cytoplasm | 2.7.8.8 | ERR171262.contigs.RAST.CDS.3952 | -
Phosphatidylserine decarboxylase (n-C16:0) | H+ + phosphatidylserine (dihexadecanoyl, n-C16:0) -> CO2 + phosphatidylethanolamine (dihexadecanoyl, n-C16:0) | cytoplasm | 4.1.1.65 | ERR171262.contigs.RAST.CDS.3953 | -
1-hexadecanoyl-sn-glycerol 3-phosphate O-acyltransferase (n-C16:0) | 1-hexadecanoyl-sn-glycerol 3-phosphate + Palmitoyl-ACP (n-C16:0ACP) -> acyl carrier protein + 1,2-dihexadecanoyl-sn-glycerol 3-phosphate | cytoplasm | 2.3.1.51 | ERR171262.contigs.RAST.CDS.146 or ERR171262.contigs.RAST.CDS.3159 | -
glycerol-3-phosphate acyltransferase (C16:1) | Glycerol 3-phosphate + cis-hexadec-9-enoyl-[acyl-carrier protein] (n-C16:1) -> 1-hexadec-9-enoyl-sn-glycerol 3-phosphate + acyl carrier protein | cytoplasm | 2.3.1.15 | ERR171262.contigs.RAST.CDS.4650 and ERR171262.contigs.RAST.CDS.679 | -
1-hexadec-7-enoyl-sn-glycerol 3-phosphate O-acyltransferase (n-C16:1) | 1-hexadec-9-enoyl-sn-glycerol 3-phosphate + cis-hexadec-9-enoyl-[acyl-carrier protein] (n-C16:1) -> acyl carrier protein + 1,2-dihexadec-9-enoyl-sn-glycerol 3-phosphate | cytoplasm | 2.3.1.51 | ERR171262.contigs.RAST.CDS.3159 or ERR171262.contigs.RAST.CDS.146 | -
CDP-diacylglycerol synthetase (n-C16:1) | CTP + H+ + 1,2-dihexadec-9-enoyl-sn-glycerol 3-phosphate -> CDP-1,2-dihexadec-9-enoylglycerol + Diphosphate | cytoplasm | 2.7.7.41 | ERR171262.contigs.RAST.CDS.3823 | -
Phosphatidylglycerol synthase (n-C16:1) | CDP-1,2-dihexadec-9-enoylglycerol + Glycerol 3-phosphate -> CMP + H+ + Phosphatidylglycerophosphate (dihexadec-9-enoyl, n-C16:1) | cytoplasm | 2.7.8.5 | ERR171262.contigs.RAST.CDS.4341 or ERR171262.contigs.RAST.CDS.2972 | -
Phosphatidylserine syntase (n-C16:1) | CDP-1,2-dihexadec-9-enoylglycerol + L-serine -> CMP + H+ + phosphatidylserine (dihexadec-9-enoyl, n-C16:1) | cytoplasm | 2.7.8.8 | ERR171262.contigs.RAST.CDS.3952 | -
Phosphatidylserine decarboxylase (n-C16:1) | H+ + phosphatidylserine (dihexadec-9-enoyl, n-C16:1) -> CO2 + phosphatidylethanolamine (dihexadec-9enoyl, n-C16:1) | cytoplasm | 4.1.1.65 | ERR171262.contigs.RAST.CDS.3953 | -
glycerol-3-phosphate acyltransferase (C18:0) | Glycerol 3-phosphate + Octadecanoyl-ACP (n-C18:0ACP) -> 1-octadecanoyl-sn-glycerol 3-phosphate + acyl carrier protein | cytoplasm | 2.3.1.15 | ERR171262.contigs.RAST.CDS.4650 and ERR171262.contigs.RAST.CDS.679 | -
1-octadecanoyl-sn-glycerol 3-phosphate O-acyltransferase (n-C18:0) | 1-octadecanoyl-sn-glycerol 3-phosphate + Octadecanoyl-ACP (n-C18:0ACP) -> acyl carrier protein + 1,2-dioctadecanoyl-sn-glycerol 3-phosphate | cytoplasm | 2.3.1.51 | ERR171262.contigs.RAST.CDS.146 or ERR171262.contigs.RAST.CDS.3159 | -
glycerol-3-phosphate acyltransferase (C18:1) | Glycerol 3-phosphate + cis-octadec-11-enoyl-[acyl-carrier protein] (n-C18:1) -> 1-octadec-11-enoyl-sn-glycerol 3-phosphate + acyl carrier protein | cytoplasm | 2.3.1.15 | ERR171262.contigs.RAST.CDS.679 and ERR171262.contigs.RAST.CDS.4650 | -
1-octadec-7-enoyl-sn-glycerol 3-phosphate O-acyltransferase (n-C18:1) | 1-octadec-11-enoyl-sn-glycerol 3-phosphate + cis-octadec-11-enoyl-[acyl-carrier protein] (n-C18:1) -> acyl carrier protein + 1,2-dioctadec-11-enoyl-sn-glycerol 3-phosphate | cytoplasm | 2.3.1.51 | ERR171262.contigs.RAST.CDS.3159 or ERR171262.contigs.RAST.CDS.146 | -
CDP-diacylglycerol synthetase (n-C18:1) | CTP + H+ + 1,2-dioctadec-11-enoyl-sn-glycerol 3-phosphate -> CDP-1,2-dioctadec-11-enoylglycerol + Diphosphate | cytoplasm | 2.7.7.41 | ERR171262.contigs.RAST.CDS.3823 | -
Phosphatidylglycerol synthase (n-C18:1) | CDP-1,2-dioctadec-11-enoylglycerol + Glycerol 3-phosphate -> CMP + H+ + Phosphatidylglycerophosphate (dioctadec-11-enoyl, n-C18:1) | cytoplasm | 2.7.8.5 | ERR171262.contigs.RAST.CDS.2972 or ERR171262.contigs.RAST.CDS.4341 | -
Phosphatidylserine syntase (n-C18:1) | CDP-1,2-dioctadec-11-enoylglycerol + L-serine -> CMP + H+ + phosphatidylserine (dioctadec-11-enoyl, n-C18:1) | cytoplasm | 2.7.8.8 | ERR171262.contigs.RAST.CDS.3952 | -
Phosphatidylserine decarboxylase (n-C18:1) | H+ + phosphatidylserine (dioctadec-11-enoyl, n-C18:1) -> CO2 + phosphatidylethanolamine (dioctadec-11-enoyl, n-C18:1) | cytoplasm | 4.1.1.65 | ERR171262.contigs.RAST.CDS.3953 | -
anteisopentadecanoyl-glycerol-3-phosphate O-acyltransferase | fa4coa,Anteiso-C15:0 CoA Anteisopentadecanoyl-CoA + Glycerol 3-phosphate + H+ -> 1-anteisopentadecanoyl-sn-glycerol 3-phosphate (12-methyl-tetradecanoyl, anteiso-C15) + CoA | cytoplasm | 2.3.1.15 | ERR171262.contigs.RAST.CDS.4650 and ERR171262.contigs.RAST.CDS.679 | -
anteisopentadecanoyl-1-acylglycerol-3-phosphate O-acyltransferase | 1-anteisopentadecanoyl-sn-glycerol 3-phosphate (12-methyl-tetradecanoyl, anteiso-C15) + fa4coa,Anteiso-C15:0 CoA Anteisopentadecanoyl-CoA -> CoA + H+ + 1,2-dianteisopentadecanoyl-sn-glycerol 3-phosphate (12-methyl-tetradecanoyl, anteiso-C15) | cytoplasm | 2.3.1.51 | ERR171262.contigs.RAST.CDS.146 or ERR171262.contigs.RAST.CDS.3159 | -
anteisopentadecanoyl-phosphatidate cytidylyltransferase | CTP + H+ + 1,2-dianteisopentadecanoyl-sn-glycerol 3-phosphate (12-methyl-tetradecanoyl, anteiso-C15) -> CDP-1,2-dianteisopentadecanoylglycerol (12-methyl-tetradecanoyl, anteiso-C15) + Diphosphate | cytoplasm | 2.7.7.41 | ERR171262.contigs.RAST.CDS.3823 | -
anteisopentadecanoyl-CDPdiacylglycerolsn-glycerol-3-phosphate 3-phosphatidyltransferase | CDP-1,2-dianteisopentadecanoylglycerol (12-methyl-tetradecanoyl, anteiso-C15) + Glycerol 3-phosphate -> CMP + H+ + Phosphatidylglycerophosphate (12-methyl-tetradecanoyl, anteiso-C15) | cytoplasm | 2.7.8.5 | ERR171262.contigs.RAST.CDS.4341 or ERR171262.contigs.RAST.CDS.2972 | -
anteisopentadecanoyl-CDPdiacylglycerol-serine O-phosphatidyltransferase | CDP-1,2-dianteisopentadecanoylglycerol (12-methyl-tetradecanoyl, anteiso-C15) + L-serine -> CMP + H+ + Phosphatidylserine (12-methyl-tetradecanoyl, anteiso-C15) | cytoplasm | 2.7.8.8 | ERR171262.contigs.RAST.CDS.3952 | -
anteisopentadecanoyl-phosphatidylserine decarboxylase | H+ + Phosphatidylserine (12-methyl-tetradecanoyl, anteiso-C15) -> CO2 + Phosphatidylethanolamine (12-methyl-tetradecanoyl, anteiso-C15) | cytoplasm | 4.1.1.65 | ERR171262.contigs.RAST.CDS.3953 | -
anteisoheptadecanoyl-glycerol-3-phosphate O-acyltransferase | fa12coa,Anteiso-C17:0 CoA Anteisoheptadecanoyl-CoA + Glycerol 3-phosphate -> 1-anteisoheptadecanoyl-sn-glycerol 3-phosphate (14-methyl-hexadecanoyl, anteiso-C17) + CoA | cytoplasm | 2.3.1.15 | ERR171262.contigs.RAST.CDS.679 and ERR171262.contigs.RAST.CDS.4650 | -
anteisoheptadecanoyl-1-acylglycerol-3-phosphate O-acyltransferase | 1-anteisoheptadecanoyl-sn-glycerol 3-phosphate (14-methyl-hexadecanoyl, anteiso-C17) + fa12coa,Anteiso-C17:0 CoA Anteisoheptadecanoyl-CoA -> CoA + 1,2-dianteisoheptadecanoyl-sn-glycerol 3-phosphate (14-methyl-hexadecanoyl, anteiso-C17) | cytoplasm | 2.3.1.51 | ERR171262.contigs.RAST.CDS.146 or ERR171262.contigs.RAST.CDS.3159 | -
anteisoheptadecanoyl-phosphatidate cytidylyltransferase | CTP + H+ + 1,2-dianteisoheptadecanoyl-sn-glycerol 3-phosphate (14-methyl-hexadecanoyl, anteiso-C17) -> CDP-1,2-dianteisoheptadecanoylglycerol (14-methyl-hexadecanoyl, anteiso-C17) + Diphosphate | cytoplasm | 2.7.7.41 | ERR171262.contigs.RAST.CDS.3823 | -
anteisoheptadecanoyl-CDPdiacylglycerolsn-glycerol-3-phosphate 3-phosphatidyltransferase | CDP-1,2-dianteisoheptadecanoylglycerol (14-methyl-hexadecanoyl, anteiso-C17) + Glycerol 3-phosphate -> CMP + H+ + Phosphatidylglycerophosphate (14-methyl-hexadecanoyl, anteiso-C17) | cytoplasm | 2.7.8.5 | ERR171262.contigs.RAST.CDS.2972 or ERR171262.contigs.RAST.CDS.4341 | -
anteisoheptadecanoyl-Phosphatidylglycerophosphate phosphohydrolase | H2O + Phosphatidylglycerophosphate (14-methyl-hexadecanoyl, anteiso-C17) -> Phosphatidylglycerol (14-methyl-hexadecanoyl, anteiso-C17) + phosphate | cytoplasm | 3.1.3.27 | - | -
anteisoheptadecanoyl-CDPdiacylglycerol-serine O-phosphatidyltransferase | CDP-1,2-dianteisoheptadecanoylglycerol (14-methyl-hexadecanoyl, anteiso-C17) + L-serine -> CMP + H+ + Phosphatidylserine (14-methyl-hexadecanoyl, anteiso-C17) | cytoplasm | 2.7.8.8 | ERR171262.contigs.RAST.CDS.3952 | -
anteisoheptadecanoyl-phosphatidylserine decarboxylase | H+ + Phosphatidylserine (14-methyl-hexadecanoyl, anteiso-C17) -> CO2 + Phosphatidylethanolamine (14-methyl-hexadecanoyl, anteiso-C17) | cytoplasm | 4.1.1.65 | ERR171262.contigs.RAST.CDS.3953 | -
isotetradecanoyl-glycerol-3-phosphate O-acyltransferase | Glycerol 3-phosphate + H+ + fa1coa,Iso-C14:0 CoA Isotetradecanoyl-CoA -> 1-isotetradecanoyl-sn-glycerol 3-phosphate (12-methyl-tridecanoyl, iso-C14) + CoA | cytoplasm | 2.3.1.15 | ERR171262.contigs.RAST.CDS.4650 and ERR171262.contigs.RAST.CDS.679 | -
isotetradecanoyl-1-acylglycerol-3-phosphate O-acyltransferase | 1-isotetradecanoyl-sn-glycerol 3-phosphate (12-methyl-tridecanoyl, iso-C14) + fa1coa,Iso-C14:0 CoA Isotetradecanoyl-CoA -> CoA + H+ + 1,2-diisotetradecanoyl-sn-glycerol 3-phosphate (12-methyl-tridecanoyl, iso-C14) | cytoplasm | 2.3.1.51 | ERR171262.contigs.RAST.CDS.3159 or ERR171262.contigs.RAST.CDS.146 | -
isotetradecanoyl-phosphatidate cytidylyltransferase | CTP + H+ + 1,2-diisotetradecanoyl-sn-glycerol 3-phosphate (12-methyl-tridecanoyl, iso-C14) -> CDP-1,2-diisotetradecanoylglycerol (12-methyl-tridecanoyl, iso-C14) + Diphosphate | cytoplasm | 2.7.7.41 | ERR171262.contigs.RAST.CDS.3823 | -
isotetradecanoyl-CDPdiacylglycerolsn-glycerol-3-phosphate 3-phosphatidyltransferase | CDP-1,2-diisotetradecanoylglycerol (12-methyl-tridecanoyl, iso-C14) + Glycerol 3-phosphate -> CMP + H+ + Phosphatidylglycerophosphate (12-methyltridecanoyl, iso-C14) | cytoplasm | 2.7.8.5 | ERR171262.contigs.RAST.CDS.4341 or ERR171262.contigs.RAST.CDS.2972 | -
isotetradecanoyl-CDPdiacylglycerol-serine O-phosphatidyltransferase | CDP-1,2-diisotetradecanoylglycerol (12-methyl-tridecanoyl, iso-C14) + L-serine -> CMP + H+ + Phosphatidylserine (12-methyl-tridecanoyl, iso-C14) | cytoplasm | 2.7.8.8 | ERR171262.contigs.RAST.CDS.3952 | -
isotetradecanoyl-phosphatidylserine decarboxylase | H+ + Phosphatidylserine (12-methyl-tridecanoyl, iso-C14) -> CO2 + Phosphatidylethanolamine (12-methyl-tridecanoyl, iso-C14) | cytoplasm | 4.1.1.65 | ERR171262.contigs.RAST.CDS.3953 | -
isopentadecanoyl-glycerol-3-phosphate O-acyltransferase | Glycerol 3-phosphate + H+ + fa3coa,Iso-C15:0 CoA Isopentadecanoyl-CoA -> 1-isopentadecanoyl-sn-glycerol 3-phosphate (13-methyl-tetradecanoyl, iso-C15) + CoA | cytoplasm | 2.3.1.15 | ERR171262.contigs.RAST.CDS.679 and ERR171262.contigs.RAST.CDS.4650 | -
isopentadecanoyl-1-acylglycerol-3-phosphate O-acyltransferase | 1-isopentadecanoyl-sn-glycerol 3-phosphate (13-methyl-tetradecanoyl, iso-C15) + fa3coa,Iso-C15:0 CoA Isopentadecanoyl-CoA -> CoA + H+ + 1,2-diisopentadecanoyl-sn-glycerol 3-phosphate (13-methyl-tetradecanoyl, iso-C15) | cytoplasm | 2.3.1.51 | ERR171262.contigs.RAST.CDS.3159 or ERR171262.contigs.RAST.CDS.146 | -
isopentadecanoyl-phosphatidate cytidylyltransferase | CTP + H+ + 1,2-diisopentadecanoyl-sn-glycerol 3-phosphate (13-methyl-tetradecanoyl, iso-C15) -> CDP-1,2-diisopentadecanoylglycerol (13-methyl-tetradecanoyl, iso-C15) + Diphosphate | cytoplasm | 2.7.7.41 | ERR171262.contigs.RAST.CDS.3823 | -
isopentadecanoyl-CDPdiacylglycerolsn-glycerol-3-phosphate 3-phosphatidyltransferase | CDP-1,2-diisopentadecanoylglycerol (13-methyl-tetradecanoyl, iso-C15) + Glycerol 3-phosphate -> CMP + H+ + Phosphatidylglycerophosphate (13-methyltetradecanoyl, iso-C15) | cytoplasm | 2.7.8.5 | ERR171262.contigs.RAST.CDS.4341 or ERR171262.contigs.RAST.CDS.2972 | -
isopentadecanoyl-CDPdiacylglycerol-serine O-phosphatidyltransferase | CDP-1,2-diisopentadecanoylglycerol (13-methyl-tetradecanoyl, iso-C15) + L-serine -> CMP + H+ + Phosphatidylserine (13-methyl-tetradecanoyl, iso-C15) | cytoplasm | 2.7.8.8 | ERR171262.contigs.RAST.CDS.3952 | -
isopentadecanoyl-phosphatidylserine decarboxylase | H+ + Phosphatidylserine (13-methyl-tetradecanoyl, iso-C15) -> CO2 + Phosphatidylethanolamine (13-methyl-tetradecanoyl, iso-C15) | cytoplasm | 4.1.1.65 | ERR171262.contigs.RAST.CDS.3953 | -
isohexadecanoyl-glycerol-3-phosphate O-acyltransferase | Glycerol 3-phosphate + H+ + fa6coa,Iso-C16:0 CoA Isohexadecanoyl-CoA -> 1-isohexadecanoyl-sn-glycerol 3-phosphate (14-methyl-pentadecanoyl, iso-C16) + CoA | cytoplasm | 2.3.1.15 | ERR171262.contigs.RAST.CDS.679 and ERR171262.contigs.RAST.CDS.4650 | -
isohexadecanoyl-1-acylglycerol-3-phosphate O-acyltransferase | 1-isohexadecanoyl-sn-glycerol 3-phosphate (14-methyl-pentadecanoyl, iso-C16) + fa6coa,Iso-C16:0 CoA Isohexadecanoyl-CoA -> CoA + H+ + 1,2-diisohexadecanoyl-sn-glycerol 3-phosphate (14-methyl-pentadecanoyl, iso-C16) | cytoplasm | 2.3.1.51 | ERR171262.contigs.RAST.CDS.146 or ERR171262.contigs.RAST.CDS.3159 | -
isohexadecanoyl-phosphatidate cytidylyltransferase | CTP + H+ + 1,2-diisohexadecanoyl-sn-glycerol 3-phosphate (14-methyl-pentadecanoyl, iso-C16) -> CDP-1,2-diisohexadecanoylglycerol (14-methyl-pentadecanoyl, iso-C16) + Diphosphate | cytoplasm | 2.7.7.41 | ERR171262.contigs.RAST.CDS.3823 | -
isohexadecanoyl-CDPdiacylglycerolsn-glycerol-3-phosphate 3-phosphatidyltransferase | CDP-1,2-diisohexadecanoylglycerol (14-methyl-pentadecanoyl, iso-C16) + Glycerol 3-phosphate -> CMP + H+ + Phosphatidylglycerophosphate (14-methylpentadecanoyl, iso-C16) | cytoplasm | 2.7.8.5 | ERR171262.contigs.RAST.CDS.2972 or ERR171262.contigs.RAST.CDS.4341 | -
isohexadecanoyl-CDPdiacylglycerol-serine O-phosphatidyltransferase | CDP-1,2-diisohexadecanoylglycerol (14-methyl-pentadecanoyl, iso-C16) + L-serine -> CMP + H+ + Phosphatidylserine (14-methyl-pentadecanoyl, iso-C16) | cytoplasm | 2.7.8.8 | ERR171262.contigs.RAST.CDS.3952 | -
isohexadecanoyl-phosphatidylserine decarboxylase | H+ + Phosphatidylserine (14-methyl-pentadecanoyl, iso-C16) -> CO2 + Phosphatidylethanolamine (14-methyl-pentadecanoyl, iso-C16) | cytoplasm | 4.1.1.65 | ERR171262.contigs.RAST.CDS.3953 | -
isoheptadecanoyl-glycerol-3-phosphate O-acyltransferase | Glycerol 3-phosphate + fa11coa, Iso-C17:0 CoA Isoheptadecanoyl-CoA -> 1-isoheptadecanoyl-sn-glycerol 3-phosphate (15-methyl-hexadecanoyl, iso-C17) + CoA | cytoplasm | 2.3.1.15 | ERR171262.contigs.RAST.CDS.679 and ERR171262.contigs.RAST.CDS.4650 | -
isoheptadecanoyl-1-acylglycerol-3-phosphate O-acyltransferase | 1-isoheptadecanoyl-sn-glycerol 3-phosphate (15-methyl-hexadecanoyl, iso-C17) + fa11coa, Iso-C17:0 CoA Isoheptadecanoyl-CoA -> CoA + 1,2-diisoheptadecanoyl-sn-glycerol 3-phosphate (15-methyl-hexadecanoyl, iso-C17) | cytoplasm | 2.3.1.51 | ERR171262.contigs.RAST.CDS.3159 or ERR171262.contigs.RAST.CDS.146 | -
isoheptadecanoyl-phosphatidate cytidylyltransferase | CTP + H+ + 1,2-diisoheptadecanoyl-sn-glycerol 3-phosphate (15-methyl-hexadecanoyl, iso-C17) -> CDP-1,2-diisoheptadecanoylglycerol (15-methyl-hexadecanoyl, iso-C17) + Diphosphate | cytoplasm | 2.7.7.41 | ERR171262.contigs.RAST.CDS.3823 | -
isoheptadecanoyl-CDPdiacylglycerolsn-glycerol-3-phosphate 3-phosphatidyltransferase | CDP-1,2-diisoheptadecanoylglycerol (15-methyl-hexadecanoyl, iso-C17) + Glycerol 3-phosphate -> CMP + H+ + Phosphatidylglycerophosphate (15-methyl-hexadecanoyl, iso-C17) | cytoplasm | 2.7.8.5 | ERR171262.contigs.RAST.CDS.2972 or ERR171262.contigs.RAST.CDS.4341 | -
isoheptadecanoyl-Phosphatidylglycerophosphate phosphohydrolase | H2O + Phosphatidylglycerophosphate (15-methyl-hexadecanoyl, iso-C17) -> Phosphatidylglycerol (15-methyl-hexadecanoyl, iso-C17) + phosphate | cytoplasm | 3.1.3.27 | - | -
isoheptadecanoyl-CDPdiacylglycerol-serine O-phosphatidyltransferase | CDP-1,2-diisoheptadecanoylglycerol (15-methyl-hexadecanoyl, iso-C17) + L-serine -> CMP + H+ + Phosphatidylserine (15-methyl-hexadecanoyl, iso-C17) | cytoplasm | 2.7.8.8 | ERR171262.contigs.RAST.CDS.3952 | -
isoheptadecanoyl-phosphatidylserine decarboxylase | H+ + Phosphatidylserine (15-methyl-hexadecanoyl, iso-C17) -> CO2 + Phosphatidylethanolamine (15-methyl-hexadecanoyl, iso-C17) | cytoplasm | 4.1.1.65 | ERR171262.contigs.RAST.CDS.3953 | -
glycerol-3-phosphate cytidylyltransferase | CTP + Glycerol 3-phosphate + H+ -> CDPglycerol + Diphosphate | cytoplasm | 2.7.7.39 | ERR171262.contigs.RAST.CDS.4287 or ERR171262.contigs.RAST.CDS.1753 | -
glycerol-3-phosphate dehydrogenase (NADP) | Glycerol 3-phosphate + NADP+ -> Dihydroxyacetone phosphate + H+ + NADPH | cytoplasm | 1.1.1.94 | ERR171262.contigs.RAST.CDS.680 | -
Phosphatidylserine syntase (n-C18:0) | CDP-1,2-dioctadecanoylglycerol + L-serine -> CMP + H+ + phosphatidylserine (dioctadecanoyl, n-C18:0) | cytoplasm | 2.7.8.8 | ERR171262.contigs.RAST.CDS.3952 | -
Phosphatidylserine decarboxylase (n-C18:0) | H+ + phosphatidylserine (dioctadecanoyl, n-C18:0) -> CO2 + phosphatidylethanolamine (dioctadecanoyl, n-C18:0) | cytoplasm | 4.1.1.65 | ERR171262.contigs.RAST.CDS.3953 | -
Glycerophosphodiester Phosphodiesterase (Glycerophosphocholine) | sn-Glycero-3-phosphocholine + H2O -> Choline + Glycerol 3-phosphate + H+ | cytoplasm | 3.1.4.2, 3.1.4.46 | ERR171262.contigs.RAST.CDS.3676 or ERR171262.contigs.RAST.CDS.2560 or ERR171262.contigs.RAST.CDS.2894 | -
Glycerophosphodiester phosphodiesterase (Glycerophosphoethanolamine) | sn-Glycero-3-phosphoethanolamine + H2O -> Ethanolamine + Glycerol 3-phosphate + H+ | cytoplasm | 3.1.4.46 | ERR171262.contigs.RAST.CDS.3676 or ERR171262.contigs.RAST.CDS.2560 or ERR171262.contigs.RAST.CDS.2894 | -
Glycerophosphodiester phosphodiesterase (Glycerophosphoglycerol) | Glycerophosphoglycerol + H2O -> Glycerol 3-phosphate + Glycerol + H+ | cytoplasm | 3.1.4.46 | ERR171262.contigs.RAST.CDS.2894 or ERR171262.contigs.RAST.CDS.2560 or ERR171262.contigs.RAST.CDS.3676 | -

Subsystem: Glycerophospholipid metabolism